# Cardiolipin Biosynthesis CL(i-14:0/16:0/i-16:0/i-20:0) (PW321418)

Organism: Mus musculus
Category: Metabolic
Propagated by homology from PW237556

## Description
Cardiolipin (CL) is an important component of the inner mitochondrial membrane where it constitutes about 20% of the total lipid composition. It is essential for the optimal function of numerous enzymes that are involved in mitochondrial energy metabolism (Wikipedia). Cardiolipin biosynthesis occurs mainly in the mitochondria, but there also exists an alternative synthesis route for CDP-diacylglycerol that takes place in the endoplasmic reticulum. This second route may supplement this pathway. All membrane-localized enzymes are coloured dark green in the image. First, dihydroxyacetone phosphate (or glycerone phosphate) from glycolysis is used by the cytosolic enzyme glycerol-3-phosphate dehydrogenase [NAD(+)] to synthesize sn-glycerol 3-phosphate. Second, the mitochondrial outer membrane enzyme glycerol-3-phosphate acyltransferase esterifies an acyl-group to the sn-1 position of sn-glycerol 3-phosphate to form 1-acyl-sn-glycerol 3-phosphate (lysophosphatidic acid or LPA). Third, the enzyme 1-acyl-sn-glycerol-3-phosphate acyltransferase converts LPA into phosphatidic acid (PA or 1,2-diacyl-sn-glycerol 3-phosphate) by esterifying an acyl-group to the sn-2 position of the glycerol backbone. PA is then transferred to the inner mitochondrial membrane to continue cardiolipin synthesis. Fourth, magnesium-dependent phosphatidate cytidylyltransferase catalyzes the conversion of PA into CDP-diacylglycerol. Fifth, CDP-diacylglycerol--glycerol-3-phosphate 3-phosphatidyltransferase synthesizes phosphatidylglycerophosphate (PGP). Sixth, phosphatidylglycerophosphatase and protein-tyrosine phosphatase dephosphorylates PGP to form phosphatidylglycerol (PG). Last, cardiolipin synthase catalyzes the synthesis of cardiolipin by transferring a phosphatidyl group from a second CDP-diacylglycerol to PG. It requires a divalent metal cation cofactor.

## Proteins
Glycerol-3-phosphate dehydrogenase [NAD(+)], cytoplasmic (Gpd1, P13707); Glycerol-3-phosphate dehydrogenase [NAD(+)], cytoplasmic (Gpd1, Q5DTS5); 1-Acyl-sn-glycerol-3-phosphate acyltransferase epsilon (Agpat5, Q9D1E8); 1-acyl-sn-glycerol-3-phosphate acyltransferase epsilon (Agpat5, Q8CGN6); Phosphatidate cytidylyltransferase 2 (Cds2, Q99L43); Phosphatidate cytidylyltransferase 2 (Cds2, Q6NSU1); CDP-diacylglycerol--glycerol-3-phosphate 3-phosphatidyltransferase, mitochondrial (Pgs1, Q8BHF7); CDP-diacylglycerol--glycerol-3-phosphate 3-phosphatidyltransferase, mitochondrial (Pgs1, Q8R4R7); Phosphatidylglycerophosphatase and protein-tyrosine phosphatase 1 (Ptpmt1, Q66GT5); Phosphatidylglycerophosphatase and protein-tyrosine phosphatase 1 (Ptpmt1, Q9D622); Glycerol-3-phosphate acyltransferase; Cardiolipin synthase

## Genes in the diagram
Gpam, Crls1

## Metabolites
CDP-DG(i-16:0/i-20:0); Coenzyme A; Cytidine monophosphate; Cytidine triphosphate; Dihydroxyacetone phosphate; Glycerol 3-phosphate; Hydrogen Ion; Isotetradecanoyl-CoA; LysoPA(i-14:0/0:0); NAD; NADH; PG(16:0/16:0); Phosphate; Pyrophosphate; Water

## Reactions among these elements
1. Dihydroxyacetone phosphate + NADH => Glycerol 3-phosphate + NAD; catalyst: Glycerol-3-phosphate dehydrogenase [NAD(+)], cytoplasmic (Gpd1)
2. Isotetradecanoyl-CoA + Glycerol 3-phosphate => Coenzyme A + LysoPA(i-14:0/0:0); catalyst: Glycerol-3-phosphate acyltransferase